The Consensus Genome-Scale Metabolic Model of Yeast (SysBioChalmers/overflow): Folate biosynthesis
Organism: Saccharomyces cerevisiae S288C
19 reactions and 11 genes.

1. 4-amino-4-deoxychorismate synthase (r_0066), EC 2.6.1.85
   1446.8 prot_P37254 + chorismate + L-glutamine => 4-amino-4-deoxychorismate + L-glutamate  (cytoplasm)
   Genes: ABZ1

2. 4-aminobenzoate synthase (r_0067), EC 4.1.3.38
   6.23392 prot_Q03266 + 4-amino-4-deoxychorismate => 4-aminobenzoate + H+ + pyruvate  (cytoplasm)
   Genes: ABZ2

3. dihydrofolate synthase (r_0346), EC 6.3.2.12
   1.45102 prot_Q12676 + 7,8-dihydropteroate + ATP + L-glutamate => ADP + dihydrofolic acid + H+ + phosphate  (cytoplasm)
   Genes: FOL3
   Evidence: PMID 11731153
   Note: MetaNetX ID curated (PR #220)

4. dihydrofolate reductase (r_0344), EC 1.5.1.3
   0.0309136 prot_P07807 + dihydrofolic acid + H+ + NADPH => NADP(+) + THF  (cytoplasm)
   Genes: DFR1

5. tetrahydrofolate:L-glutamate gamma-ligase (ADP-forming) (r_1031_EXP_1), EC 6.3.2.17
   6.68653 prot_P36001 + ATP + L-glutamate + THF => 5,6,7,8-tetrahydrofolyl-L-glutamic acid + ADP + H+ + phosphate  (cytoplasm)
   Genes: RMA1
   Evidence: PMID 10799479, 21190580
   Note: MetaNetX ID curated (PR #220)

6. tetrahydrofolate:L-glutamate gamma-ligase (ADP-forming) (reversible) (r_1031_REV_EXP_1), EC 6.3.2.17
   6.68653 prot_P36001 + 5,6,7,8-tetrahydrofolyl-L-glutamic acid + ADP + H+ + phosphate => ATP + L-glutamate + THF  (cytoplasm)
   Genes: RMA1
   Evidence: PMID 10799479, 21190580
   Note: MetaNetX ID curated (PR #220)

7. tetrahydrofolate:L-glutamate gamma-ligase (ADP-forming) (r_1031_EXP_2), EC 6.3.2.17
   8.63208 prot_Q08645 + ATP + L-glutamate + THF => 5,6,7,8-tetrahydrofolyl-L-glutamic acid + ADP + H+ + phosphate  (cytoplasm)
   Genes: MET7
   Evidence: PMID 10799479, 21190580
   Note: MetaNetX ID curated (PR #220)

8. tetrahydrofolate:L-glutamate gamma-ligase (ADP-forming) (reversible) (r_1031_REV_EXP_2), EC 6.3.2.17
   8.63208 prot_Q08645 + 5,6,7,8-tetrahydrofolyl-L-glutamic acid + ADP + H+ + phosphate => ATP + L-glutamate + THF  (cytoplasm)
   Genes: MET7
   Evidence: PMID 10799479, 21190580
   Note: MetaNetX ID curated (PR #220)

9. dihydrofolate reductase (r_0345), EC 1.5.1.3
   0.0309136 prot_P07807 [cytoplasm] + dihydrofolic acid [mitochondrion] + H+ [mitochondrion] + NADPH [mitochondrion] => NADP(+) [mitochondrion] + THF [mitochondrion]
   Genes: DFR1

10. dihydroneopterin aldolase (r_0347), EC 2.5.1.15, 2.7.6.3, 4.1.2.25
   25.8667 prot_P53848 [cytoplasm] + 7,8-dihydroneopterin [mitochondrion] => 2-amino-6-(hydroxymethyl)-7,8-dihydropteridin-4-ol [mitochondrion] + glycolaldehyde [mitochondrion]
   Genes: FOL1

11. 2-amino-4-hydroxy-6-hydroxymethyldihydropteridine diphosphokinase (r_0017), EC 2.5.1.15, 2.7.6.3, 4.1.2.25
   63.4775 prot_P53848 [cytoplasm] + 2-amino-6-(hydroxymethyl)-7,8-dihydropteridin-4-ol [mitochondrion] + ATP [mitochondrion] => (2-amino-4-hydroxy-7,8-dihydropteridin-6-yl)methyl trihydrogen diphosphate [mitochondrion] + AMP [mitochondrion] + H+ [mitochondrion]
   Genes: FOL1

12. dihydropteroate synthase (r_0351), EC 2.5.1.15, 2.7.6.3, 4.1.2.25
   237.309 prot_P53848 [cytoplasm] + (2-amino-4-hydroxy-7,8-dihydropteridin-6-yl)methyl trihydrogen diphosphate [mitochondrion] + 4-aminobenzoate [mitochondrion] => 7,8-dihydropteroate [mitochondrion] + diphosphate [mitochondrion]
   Genes: FOL1
   Note: MetaNetX ID curated (PR #220)

13. dihydropteroate synthase (r_0350), EC 2.5.1.15, 2.7.6.3, 4.1.2.25
   237.309 prot_P53848 [cytoplasm] + 2-amino-6-(hydroxymethyl)-7,8-dihydropteridin-4-ol [mitochondrion] + 4-aminobenzoate [mitochondrion] => 7,8-dihydropteroate [mitochondrion] + H2O [mitochondrion]
   Genes: FOL1
   Note: MetaNetX ID curated (PR #220)

14. GTP cyclohydrolase I (r_0524), EC 3.5.4.16
   197.785 prot_P51601 + GTP + H2O => 7,8-dihydroneopterin 3'-triphosphate + formate + H+  (cytoplasm)
   Genes: FOL2

15. alkaline phosphatase (dihydroneopterin) (r_0188), EC 3.1.3.1, 3.1.3.54, 3.1.7.6
   0.629443 prot_P11491 + 7,8-dihydroneopterin 3'-triphosphate + 3 H2O => 7,8-dihydroneopterin + 2 H+ + 3 phosphate  (cytoplasm)
   Genes: PHO8
   Note: MetaNetX ID curated (PR #220)

16. dihydroneopterin triphosphate pyrophosphatase (r_1744)
   6.23097 prot_standard + 7,8-dihydroneopterin 3'-triphosphate + H2O => 7,8-dihydroneopterin 3'-phosphate + diphosphate + H+  (cytoplasm)

17. dihydroneopterin monophosphate dephosphorylase (r_0348), EC 3.6.-.-
   1.31361 prot_Q12154 + 7,8-dihydroneopterin 3'-phosphate + H2O => 7,8-dihydroneopterin + phosphate  (cytoplasm)
   Genes: GET3
   Note: MetaNetX ID curated (PR #220)

18. 4a-hydroxytetrahydrobiopterin hydro-lyase (r_4189), EC 4.2.1.96
   0.162338 prot_P38744 [cytoplasm] + 4a-Hydroxytetrahydrobiopterin [mitochondrion] => H2O [mitochondrion] + Dihydrobiopterin [mitochondrion]
   Genes: MCO14
   Note: added after new annotation (PR #142) | MetaNetX ID curated (PR #220)

19. 4a-hydroxytetrahydrobiopterin hydro-lyase (reversible) (r_4189_REV), EC 4.2.1.96
   0.162338 prot_P38744 [cytoplasm] + H2O [mitochondrion] + Dihydrobiopterin [mitochondrion] => 4a-Hydroxytetrahydrobiopterin [mitochondrion]
   Genes: MCO14
   Note: added after new annotation (PR #142) | MetaNetX ID curated (PR #220)

Genes: FOL1, ABZ1, ABZ2, PHO8, DFR1, FOL3, GET3, FOL2, RMA1, MET7, MCO14